Lipopolysaccharide biosynthesis in Sphingopyxis terrae subsp. terrae NBRC 15098
Subsystem of KBase model GCF_001610975.1, a genome-scale metabolic model of Sphingopyxis terrae subsp. terrae NBRC 15098. It holds 18 reactions.
The model file names no subsystems; reactions are grouped by the subsystem or pathway that their identifiers have in BiGG, VMH, KEGG or MetaCyc, so a group may be only a fragment of its pathway.

1. D-glycero-beta-D-manno-heptose-7-phosphate aldose-ketose-isomerase (rxn03917_c0), EC 5.3.1.28
   Sedoheptulose7-phosphate -> D-Glycero-D-manno-heptose7-phosphate  (cytosol)
   KEGG R09768

2. ATP:D-glycero-beta-D-manno-heptose 7-phosphate 1-phosphotransferase (rxn03918_c0), EC 2.7.1.167
   ATP + D-Glycero-D-manno-heptose7-phosphate -> ADP + H+ + D-Glycero-D-manno-heptose1-7-bisphosphate  (cytosol)
   KEGG R05646

3. D-glycero-beta-D-manno-heptose 1,7-bisphosphate 7-phosphohydrolase (rxn03919_c0), EC 3.1.3.82
   H2O + D-Glycero-D-manno-heptose1-7-bisphosphate -> Phosphate + D-Glycero-D-manno-heptose1-phosphate  (cytosol)
   KEGG R05647

4. ATP:D-glycero-beta-D-manno-heptose 1-phosphate adenylyltransferase (rxn03916_c0), EC 2.7.7.70
   ATP + D-Glycero-D-manno-heptose1-phosphate -> PPi + ADP-D-glycero-D-manno-heptose  (cytosol)
   KEGG R05644

5. ADP-D-glycero-D-manno-heptose 6-epimerase (rxn03511_c0), EC 5.1.3.20
   ADP-D-glycero-D-manno-heptose -> ADP-L-glycero-D-manno-heptose  (cytosol)
   KEGG R05176

6. (R)-3-Hydroxytetradecanoly-[acyl-carrier-protein]:UDP-N-acetyl-glucosamine 3-O-(3-hydroxytetradecanoyl)transferase (rxn06729_c0), EC 2.3.1.129
   UDP-N-acetylglucosamine + H+ + HMA -> UDP-3-O-(beta-hydroxymyristoyl)-N-acetylglucosamine + ACP  (cytosol)
   KEGG R04567

7. UDP-3-O-[(3R)-3-hydroxymyristoyl]-N-acetylglucosamine amidohydrolase (rxn03146_c0), EC 3.5.1.108
   H2O + UDP-3-O-(beta-hydroxymyristoyl)-N-acetylglucosamine -> Acetate + UDP-3-O-(beta-hydroxymyristoyl)-D-glucosamine  (cytosol)
   KEGG R04587

8. (3R)-3-hydroxymyristoyl-[acyl-carrier protein]:UDP-3-O-[(3R)-3-hydroxymyristoyl]-alpha-D-glucosamine N-acetyltransferase (rxn06723_c0), EC 2.3.1.191
   UDP-3-O-(beta-hydroxymyristoyl)-D-glucosamine + HMA -> UDP-2,3-bis(3-hydroxytetradecanoyl)glucosamine + ACP  (cytosol)
   KEGG R04550

9. UDP-2,3-bis(3-hydroxytetradecanoyl)glucosamine:2,3-bis-(3-hydroxytetradecanoyl)-alpha-D-glucosaminyl-1-phosphate 2,3-bis(3-hydroxytetradecanoyl)-glucosaminyltransferase (rxn03159_c0), EC 2.4.1.182
   UDP-2,3-bis(3-hydroxytetradecanoyl)glucosamine + Lipid X -> UDP + Lipid A disaccharide  (cytosol)
   KEGG R04606

10. ATP:2,3,2',3'-tetrakis(3-hydroxytetradecanoyl)-D-glucosaminyl-beta-D-1,6-glucosaminyl-alpha-phosphate 4-O'-phosphotransferase (rxn03181_c0), EC 2.7.1.130
   ATP + Lipid A disaccharide -> ADP + H+ + Lipid IV(A)  (cytosol)
   KEGG R04657

11. CMP-3-deoxy-D-manno-oct-2-ulosonate:lipid IVA 3-deoxy-D-manno-oct-2-ulosonate transferase (rxn03182_c0), EC 2.4.99.12
   CMP-KDO + Lipid IV(A) -> CMP + H+ + KDO-lipid IV(A)  (cytosol)
   KEGG R04658

12. CMP-3-deoxy-D-manno-oct-2-ulosonate:(KDO)-lipid IVA 3-deoxy-D-manno-oct-2-ulosonate transferase (rxn03439_c0), EC 2.4.99.13
   CMP-KDO + KDO-lipid IV(A) -> CMP + H+ + kdo2-lipid iva  (cytosol)
   KEGG R06285

13. Endotoxin Synthesis (lauroyl transferase) (rxn06865_c0), EC 2.3.1.-, 2.3.1.241
   kdo2-lipid iva + Dodecanoyl-ACP -> Lauroyl-KDO2-lipid IV(A) + ACP  (cytosol)
   KEGG R05146

14. Endotoxin Synthesis (myristoyl transferase) (rxn06848_c0), EC 2.3.1.-
   Lauroyl-KDO2-lipid IV(A) + Myristoyl-ACP -> kdo2-lipid a + ACP  (cytosol)
   KEGG R05075

15. UDP-2,3-bis[(3R)-3-hydroxymyristoyl]-alpha-D-glucosamine 2,3-bis[(3R)-3-hydroxymyristoyl]-beta-D-glucosaminyl 1-phosphate phosphohydrolase (rxn03130_c0), EC 3.6.1.54
   H2O + UDP-2,3-bis(3-hydroxytetradecanoyl)glucosamine -> 2 H+ + UMP + Lipid X  (cytosol)
   KEGG R04549

16. phosphoenolpyruvate:D-arabinose-5-phosphate C-(1-carboxyvinyl)transferase (phosphate-hydrolysing, 2-carboxy-2-oxoethyl-forming) (rxn02331_c0), EC 2.5.1.55, 4.1.2.16
   H2O + Phosphoenolpyruvate + D-Arabinose5-phosphate -> Phosphate + 3-Deoxy-D-manno-octulosonate8-phosphate  (cytosol)
   KEGG R03254

17. 3-Deoxy-D-manno-octulosonate-8-phosphate 8-phosphohydrolase (rxn02404_c0), EC 3.1.3.45
   H2O + 3-Deoxy-D-manno-octulosonate8-phosphate -> Phosphate + KDO  (cytosol)
   KEGG R03350

18. CTP:3-deoxy-D-manno-octulosonate cytidylyltransferase (rxn02405_c0), EC 2.7.7.38
   CTP + KDO -> PPi + H+ + CMP-KDO  (cytosol)
   KEGG R03351